One subsystem of AGORA2 Streptococcus sanguinis SK1087, a genome-scale metabolic model of Streptococcus sanguinis SK1087, version 2.01: 6 reactions and 12 genes.

reaction | equation | compartment | EC | gene rule | PMID
Ferroxidase | 4 Fe2+ + 4 H+ + O2 => 4 Fe3+ + 2 H2O | cytosol | 1.16.3.1 | HMPREF9397_RS05620 | -
GTP diphosphokinase | ATP + GTP => AMP + Guanosine 3-diphosphate 5-triphosphate + H+ | cytosol | 2.7.6.5 | HMPREF9397_RS03760 or (WP_002918973.1 or WP_002918445.1 or HMPREF9397_RS10880 or HMPREF9397_RS08125 or WP_002919810.1) | -
5-Nucleotidase (dTMP) | H2O + NMN => phosphate + N-Ribosylnicotinamide | cytosol | 3.1.3.35, 3.1.3.5, 3.1.3.89 | HMPREF9397_RS08250 | -
Riboflavin Kinase | ATP + Riboflavin => ADP + FMN + H+ | cytosol | 2.7.1.26 | 888824.3.849_17_19.peg | -
FMN Adenylyltransferase | ATP + FMN + H+ => FAD + Diphosphate | cytosol | 2.7.7.2 | 888824.3.849_17_19.peg | -
FMN reductase | FMN + H+ + NADH => Reduced FMN + NAD+ | cytosol | 1.5.1.29 | WP_002895223.1 or WP_002919049.1 or WP_002906610.1 | -

Subsystem: Vitamin B2 metabolism